1946064.0 (lanl/friendlyNets): Alanine, aspartate and glutamate metabolism
Organism: Atopobium sp. UBA1382
13 reactions and 18 genes.
The model file names no subsystems; reactions are grouped by the subsystem or pathway that their identifiers have in BiGG, VMH, KEGG or MetaCyc, so a group may be only a fragment of its pathway.

reaction | equation | compartment | EC | gene rule | PMID
Carbon-dioxide:ammonia ligase (ADP-forming,carbamate-phosphorylating) | H2O + 2 ATP + CO2 + NH3 -> Carbamoylphosphate + 2 ADP + Phosphate + 3 H+ | cytosol | 6.3.4.16, 6.3.4.16- | QUC04601.1 | -
L-Asparagine amidohydrolase | L-Asparagine + H2O -> NH3 + L-Aspartate | cytosol | 3.5.1.1, 3.5.1.38 | QUC03941.1 | -
L-Aspartic acid:oxygen oxidoreductase (deaminating) | O2 + H2O + L-Aspartate -> NH3 + H2O2 + Oxaloacetate | cytosol | 1.4.3.16, 1.4.3.2 | QUC02229.1 | -
L-Aspartate:2-oxoglutarate aminotransferase | 2-Oxoglutarate + L-Aspartate <-> L-Glutamate + Oxaloacetate | cytosol | 2.6.1.1 | QUC03410.1 or QUC04519.1 or QUC03272.1 or QUC03272.1 | -
L-Alanine:2-oxoglutarate aminotransferase | 2-Oxoglutarate + L-Alanine <-> Pyruvate + L-Glutamate | cytosol | 2.6.1.2 | QUC04985.1 | -
L-glutamine:D-fructose-6-phosphate isomerase (deaminating) | L-Glutamine + D-fructose-6-phosphate <-> L-Glutamate + D-Glucosamine phosphate | cytosol | 2.6.1.16 | QUC04620.1 | -
L-Glutamate:ammonia ligase (ADP-forming) | ATP + NH3 + L-Glutamate -> ADP + Phosphate + L-Glutamine + H+ | cytosol | 6.3.1.2 | QUC02725.1 or QUC02741.1 | -
L-Glutamine amidohydrolase | H2O + L-Glutamine -> NH3 + L-Glutamate | cytosol | 3.5.1.2, 3.5.1.38, 6.3.5.4 | QUC04765.1 or QUC04911.1 or QUC05004.1 | -
L-Glutamate:NADP+ oxidoreductase (deaminating) | H2O + NADP + L-Glutamate <-> NADPH + NH3 + 2-Oxoglutarate + H+ | cytosol | 1.4.1.3, 1.4.1.4 | QUC03025.1 or QUC04764.1 or QUC03163.1 | -
L-Glutamate:NADP+ oxidoreductase (transaminating) | NADP + 2 L-Glutamate <-> NADPH + 2-Oxoglutarate + L-Glutamine + H+ | cytosol | 1.4.1.13 | QUC03163.1 and QUC03025.1 | -
L-glutamine:D-fructose-6-phosphate isomerase (deaminating) | L-Glutamine + 6-O-phosphonato-beta-D-fructofuranose -> L-Glutamate + D-Glucosamine phosphate | cytosol | 2.6.1.16 | - | -
L-Citrulline:L-aspartate ligase (AMP-forming) | ATP + L-Aspartate + Citrulline -> PPi + AMP + 2 H+ + L-Argininosuccinate | cytosol | 6.3.4.5 | QUC03445.1 | -
2-(Nomega-L-arginino)succinate arginine-lyase (fumarate-forming) | L-Argininosuccinate <-> L-Arginine + Fumarate | cytosol | 4.3.2.1 | QUC03446.1 | -